Lactobacillus amylovorus DSM 20531 (Tjmoutinho/Lactobacillus): Glycolysis / Gluconeogenesis
Organism: Lactobacillus amylovorus DSM 20531
17 reactions and 24 genes.
The model file names no subsystems; reactions are grouped by the subsystem or pathway that their identifiers have in BiGG, VMH, KEGG or MetaCyc, so a group may be only a fragment of its pathway.

1. ATP:oxaloacetate carboxy-lyase (transphosphorylating;phosphoenolpyruvate-forming), EC 4.1.1.49
   ATP + Oxaloacetate → ADP + CO2 + Phosphoenolpyruvate  (cytosol)
   Genes: 1423723_._10_._peg_._1207

2. ITP:oxaloacetate carboxy-lyase (adding ITP; phosphoenolpyruvate-forming), EC 4.1.1.32
   Oxaloacetate + ITP ⇌ CO2 + Phosphoenolpyruvate + IDP  (cytosol)
   Genes: 1423723_._10_._peg_._58

3. ATP:pyruvate 2-O-phosphotransferase, EC 2.7.1.40
   ATP + Pyruvate ⇌ ADP + Phosphoenolpyruvate + H+  (cytosol)
   Genes: 1423723_._10_._peg_._75

4. 2-phospho-D-glycerate hydro-lyase (phosphoenolpyruvate-forming), EC 4.2.1.11
   2-Phospho-D-glycerate ⇌ H2O + Phosphoenolpyruvate  (cytosol)
   Genes: 1423723_._10_._peg_._1

5. Salicin 6-phosphate glucohydrolase, EC 3.2.1.86
   H2O + Salicin-6P → beta-D-Glucose 6-phosphate + Saligenin  (cytosol)
   Genes: (1423723_._10_._peg_._1244 or 1423723_._10_._peg_._1252 or 1423723_._10_._peg_._1255 or 1423723_._10_._peg_._1791 or 1423723_._10_._peg_._2032 or 1423723_._10_._peg_._962) or (1423723_._10_._peg_._1244 or 1423723_._10_._peg_._1252 or 1423723_._10_._peg_._1255 or 1423723_._10_._peg_._1791 or 1423723_._10_._peg_._2032 or 1423723_._10_._peg_._962)

6. beta-D-Glucose 6-phosphate ketol-isomerase, EC 5.3.1.9
   beta-D-Glucose 6-phosphate ⇌ D-fructose-6-phosphate  (cytosol)
   Genes: 1423723_._10_._peg_._1602

7. alpha-D-Glucose 6-phosphate ketol-isomerase, EC 5.1.3.15, 5.3.1.9
   D-glucose-6-phosphate ⇌ beta-D-Glucose 6-phosphate  (cytosol)
   Genes: 1423723_._10_._peg_._1602

8. D-Glyceraldehyde-3-phosphate:NAD+ oxidoreductase(phosphorylating), EC 1.2.1.12, 1.2.1.59
   NAD + Phosphate + Glyceraldehyde3-phosphate ⇌ NADH + H+ + 1,3-Bisphospho-D-glycerate  (cytosol)
   Genes: 1423723_._10_._peg_._1832

9. ATP:3-phospho-D-glycerate 1-phosphotransferase, EC 2.7.2.3
   ATP + 3-Phosphoglycerate ⇌ ADP + 1,3-Bisphospho-D-glycerate  (cytosol)
   Genes: 1423723_._10_._peg_._1831

10. GTP:oxaloacetate carboxy-lyase (adding GTP;phosphoenolpyruvate-forming), EC 4.1.1.32
   Oxaloacetate + GTP → CO2 + GDP + Phosphoenolpyruvate  (cytosol)
   Genes: 1423723_._10_._peg_._58

11. (S)-Lactate:NAD+ oxidoreductase, EC 1.1.1.27
   NAD + L-Lactate ⇌ NADH + Pyruvate + H+  (cytosol)
   Genes: (1423723_._10_._peg_._17 or 1423723_._10_._peg_._1730 or 1423723_._10_._peg_._2110) or (1423723_._10_._peg_._17 or 1423723_._10_._peg_._1730 or 1423723_._10_._peg_._2110)

12. D-glyceraldehyde-3-phosphate aldose-ketose-isomerase, EC 5.3.1.1
   Glyceraldehyde3-phosphate ⇌ Glycerone-phosphate  (cytosol)
   Genes: 1423723_._10_._peg_._1830

13. Arbutin 6-phosphate glucohydrolase, EC 3.2.1.86
   H2O + Arbutin-6P → Quinol + beta-D-Glucose 6-phosphate  (cytosol)
   Genes: (1423723_._10_._peg_._1244 or 1423723_._10_._peg_._1252 or 1423723_._10_._peg_._1255 or 1423723_._10_._peg_._1791 or 1423723_._10_._peg_._2032 or 1423723_._10_._peg_._962) or (1423723_._10_._peg_._1244 or 1423723_._10_._peg_._1252 or 1423723_._10_._peg_._1255 or 1423723_._10_._peg_._1791 or 1423723_._10_._peg_._2032 or 1423723_._10_._peg_._962)

14. 2-Phospho-D-glycerate 2,3-phosphomutase, EC 5.4.2.1, 5.4.2.11, 5.4.2.12
   2-Phospho-D-glycerate ⇌ 3-Phosphoglycerate  (cytosol)
   Genes: 1423723_._10_._peg_._1377 or 1423723_._10_._peg_._270

15. Ethanol:NAD+ oxidoreductase, EC 1.1.1.1, 1.1.1.71
   NAD + Ethanol ⇌ NADH + H+ + Acetaldehyde  (cytosol)
   Genes: (1423723_._10_._peg_._1239 or 1423723_._10_._peg_._1466 or 1423723_._10_._peg_._294) or (1423723_._10_._peg_._1239 or 1423723_._10_._peg_._1466 or 1423723_._10_._peg_._294)

16. alpha-D-Glucose 1-phosphate 1,6-phosphomutase, EC 5.4.2.2, 5.4.2.5
   Glucose-1-phosphate ⇌ D-glucose-6-phosphate  (cytosol)
   Genes: 1423723_._10_._peg_._1118

17. D-glucose 1-epimerase, EC 5.1.3.3
   D-Glucose ⇌ beta-D-Glucose  (cytosol)
   Genes: 1423723_._10_._peg_._1222